One subsystem of Lactobacillus taiwanensis strain 107d (Tjmoutinho/Lactobacillus), a genome-scale metabolic model of Lactobacillus taiwanensis: 8 reactions and 7 genes.
The model file names no subsystems; reactions are grouped by the subsystem or pathway that their identifiers have in BiGG, VMH, KEGG or MetaCyc, so a group may be only a fragment of its pathway.

reaction | equation | compartment | EC | gene rule | PMID
Nicotinamide amidohydrolase | H2O + Nicotinamide => NH3 + Niacin | cytosol | 3.5.1.19, 3.5.1.4 | 508451_._23_._peg_._396 | -
Nicotinate D-ribonucleotide:diphosphate phosphoribosyltransferase | PPi + Nicotinate ribonucleotide <=> PRPP + Niacin | cytosol | 2.4.2.11 | 508451_._23_._peg_._253 | -
Nicotinate-nucleotide:pyrophosphate phosphoribosyltransferase (carboxylating) | H+ + PRPP + Quinolinate => CO2 + PPi + Nicotinate ribonucleotide | cytosol | 2.4.2.19 | 508451_._23_._peg_._1967 | -
ATP:nicotinamide-nucleotide adenylyltransferase | ATP + Nicotinate ribonucleotide <=> PPi + Deamido-NAD | cytosol | 2.7.7.1, 2.7.7.18 | 508451_._23_._peg_._452 or 508451_._23_._peg_._452 | -
deamido-NAD+:ammonia ligase (AMP-forming) | ATP + NH3 + Deamido-NAD => NAD + PPi + AMP + 2 H+ | cytosol | 6.3.1.5, 6.3.5.1 | 508451_._23_._peg_._252 | -
ATP:N-ribosylnicotinamide 5'-phosphotransferase | ATP + N-Ribosylnicotinamide <=> ADP + H+ + Nicotinamide ribonucleotide | cytosol | 2.7.1.22 | 508451_._23_._peg_._1774 | -
ATP:nicotinamide-nucleotide adenylyltransferase | ATP + Nicotinamide ribonucleotide <=> NAD + PPi | cytosol | 2.7.7.1, 2.7.7.18 | 508451_._23_._peg_._452 | -
ATP:NAD+ 2'-phosphotransferase | ATP + NAD <=> NADP + ADP + H+ | cytosol | 2.7.1.23 | 508451_._23_._peg_._1283 | -

Genes: 508451_._23_._peg_._1967, 508451_._23_._peg_._396, 508451_._23_._peg_._452, 508451_._23_._peg_._253, 508451_._23_._peg_._1774, 508451_._23_._peg_._1283, 508451_._23_._peg_._252

Subsystem: Nicotinate and nicotinamide metabolism